A KEGG organism pathway
Organism: Limnohabitans sp. YIMB22184 (Prokaryotes > Bacteria > Betaproteobacteria > Limnohabitans)
The steps and any description are KEGG's general ones. This genome's genes are matched to them by orthology.
Only part of this genome's gene assignments is listed here.

Reactions
  Sulfate => Adenylyl sulfate. ATP + Sulfate <=> Diphosphate + Adenylyl sulfate (R00529, EC 2.7.7.4). Catalysed by sulfate adenylyltransferase subunit 2: cysD (ACHEXL_04380).
  Hydrogen sulfide => L-Cysteine. O-Acetyl-L-serine + Hydrogen sulfide <=> L-Cysteine + Acetate (R00897, EC 2.5.1.47). Catalysed by cysteine synthase: cysK (ACHEXL_11200).

Name of this pathway: Sulfur cycle - Limnohabitans sp. YIMB22184
KEGG pathway liy01320
Class: Pathway map
